One subsystem of 364 (emmaatlls/git_repository_emma), a genome-scale metabolic model of an organism or community that the file does not name: 3 reactions and 2 genes.
The model file names no subsystems; reactions are grouped by the subsystem or pathway that their identifiers have in BiGG, VMH, KEGG or MetaCyc, so a group may be only a fragment of its pathway.

1. Hydroxymethylglutaryl-CoA lyase, EC 4.1.3.4
   Hydroxymethylglutaryl CoA -> Acetoacetate + Acetyl-CoA  (cytosol)
   Genes: POLKBP_01340
   MetaNetX MNXR100662

2. MECDPDH4E
   2-C-methyl-D-erythritol 2,4-cyclodiphosphate + Reduced ferredoxin + H+ <-> Oxidized ferredoxin + 1-hydroxy-2-methyl-2-(E)-butenyl 4-diphosphate + H2O  (cytosol)
   Genes: POLKBP_01140

3. 2C-methyl-D-erythritol 2,4 cyclodiphosphate dehydratase
   2-C-methyl-D-erythritol 2,4-cyclodiphosphate + NADPH -> 1-hydroxy-2-methyl-2-(E)-butenyl 4-diphosphate + H2O + NADP+  (cytosol)
   Genes: POLKBP_01140
   MetaNetX MNXR101451

Genes: POLKBP_01340, POLKBP_01140

Subsystem: Terpenoid backbone biosynthesis